# Cardiolipin Biosynthesis CL(8:0/10:0/i-14:0/22:0) (SMP0306615)

Organism: Mus musculus
Category: Metabolite Pathway / Metabolic

## Summary
Cardiolipin (CL) is an important component of the inner mitochondrial membrane where it constitutes about 20% of the total lipid composition. It is essential for the optimal function of numerous enzymes that are involved in mitochondrial energy metabolism (Wikipedia). Cardiolipin biosynthesis occurs mainly in the mitochondria, but there also exists an alternative synthesis route for CDP-diacylglycerol that takes place in the endoplasmic reticulum. This second route may supplement this pathway. All membrane-localized enzymes are coloured dark green in the image. First, dihydroxyacetone phosphate (or glycerone phosphate) from glycolysis is used by the cytosolic enzyme glycerol-3-phosphate dehydrogenase [NAD(+)] to synthesize sn-glycerol 3-phosphate. Second, the mitochondrial outer membrane enzyme glycerol-3-phosphate acyltransferase esterifies an acyl-group to the sn-1 position of sn-glycerol 3-phosphate to form 1-acyl-sn-glycerol 3-phosphate (lysophosphatidic acid or LPA). Third, the enzyme 1-acyl-sn-glycerol-3-phosphate acyltransferase converts LPA into phosphatidic acid (PA or 1,2-diacyl-sn-glycerol 3-phosphate) by esterifying an acyl-group to the sn-2 position of the glycerol backbone. PA is then transferred to the inner mitochondrial membrane to continue cardiolipin synthesis. Fourth, magnesium-dependent phosphatidate cytidylyltransferase catalyzes the conversion of PA into CDP-diacylglycerol. Fifth, CDP-diacylglycerol--glycerol-3-phosphate 3-phosphatidyltransferase synthesizes phosphatidylglycerophosphate (PGP). Sixth, phosphatidylglycerophosphatase and protein-tyrosine phosphatase dephosphorylates PGP to form phosphatidylglycerol (PG). Last, cardiolipin synthase catalyzes the synthesis of cardiolipin by transferring a phosphatidyl group from a second CDP-diacylglycerol to PG. It requires a divalent metal cation cofactor.

## References
PMID 3027100, PMID 3755721, PMID 3015943, PMID 1721057, PMID 16682971, PMID 16141072